# De Novo Triacylglycerol Biosynthesis TG(10:0/10:0/20:0) (SMP0026849, PW027724)

Organism: Homo sapiens
Category: Metabolite Pathway / Metabolic

## Summary
A triglyceride (TG, triacylglycerol, TAG, or triacylglyceride) is an ester derived from glycerol and three fatty acids. Triglycerides are the main constituents of body fat in humans and other animals, as well as vegetable fat. They are also present in the blood to enable the bidirectional transference of adipose fat and blood glucose from the liver, and are a major component of human skin oils. (Wikipedia) De novo biosynthesis of triglycerides is also known as the phosphatidic acid pathway, and it is mainly associated with the liver and adipose tissue. All membrane-localized enzymes are coloured dark green in the image. First, dihydroxyacetone phosphate (or glycerone phosphate) from glycolysis is used by the cytosolic enzyme glycerol-3-phosphate dehydrogenase [NAD(+)] to synthesize sn-glycerol 3-phosphate. Second, the mitochondrial outer membrane enzyme glycerol-3-phosphate acyltransferase esterifies an acyl-group to the sn-1 position of sn-glycerol 3-phosphate to form 1-acyl-sn-glycerol 3-phosphate (lysophosphatidic acid or LPA). The next three steps are localized to the endoplasmic reticulum membrane. The enzyme 1-acyl-sn-glycerol-3-phosphate acyltransferase converts LPA into phosphatidic acid (1,2-diacyl-sn-glycerol 3-phosphate) by esterifying an acyl-group to the sn-2 position of the glycerol backbone. Next, magnesium-dependent phosphatidate phosphatase catalyzes the conversion of phosphatidic acid into diacylglycerol. Last, the enzyme diacylglycerol O-acyltransferase synthesizes triacylglycerol from diacylglycerol and a fatty acyl-CoA.

## Reactions
1. NADH + Dihydroxyacetone phosphate + Hydrogen Ion => NAD + Glycerol 3-phosphate; catalyst: Glycerol-3-phosphate dehydrogenase [NAD(+)], cytoplasmic (GPD1)
2. Decanoyl-CoA + Glycerol 3-phosphate => Coenzyme A + LPA(10:0/0:0); catalyst: Glycerol-3-phosphate acyltransferase 1, mitochondrial (GPAM)
3. LPA(10:0/0:0) + Decanoyl-CoA => Coenzyme A + PA(10:0/10:0); catalyst: 1-acyl-sn-glycerol-3-phosphate acyltransferase alpha (AGPAT1)
4. Water + PA(10:0/10:0) => DG(10:0/10:0/0:0) + Phosphate; catalyst: Phosphatidate phosphatase LPIN1 (LPIN1)
5. DG(10:0/10:0/0:0) + Eicosanoyl-CoA => TG(10:0/10:0/20:0) + Coenzyme A; catalyst: Diacylglycerol O-acyltransferase 1 (DGAT1)

## Linked pathways
Glycolysis via Dihydroxyacetone phosphate

## Proteins
Glycerol-3-phosphate acyltransferase 1, mitochondrial (GPAM, Q9HCL2); Glycerol-3-phosphate dehydrogenase [NAD(+)], cytoplasmic (GPD1, P21695); 1-acyl-sn-glycerol-3-phosphate acyltransferase alpha (AGPAT1, Q99943); Diacylglycerol O-acyltransferase 1 (DGAT1, O75907); Phosphatidate phosphatase LPIN1 (LPIN1, Q14693)

## Metabolites
Coenzyme A; DG(10:0/10:0/0:0); Decanoyl-CoA; Dihydroxyacetone phosphate; Eicosanoyl-CoA; Glycerol 3-phosphate; Hydrogen Ion; LPA(10:0/0:0); NAD; NADH; PA(10:0/10:0); Phosphate; TG(10:0/10:0/20:0); Water

## References
PMID 18238778, PMID 21873652, PMID 16214399, PMID 8944226, PMID 24549054, PMID 7772607, PMID 14702039, PMID 17974005